A KEGG organism pathway
Organism: Brevibacillus parabrevis (Prokaryotes > Bacteria > Bacilli > Brevibacillus)
Derived from the reference map by orthology, which does not show that the pathway is active here.

## Reaction sequence 1
1) D-Fructose 6-phosphate => D-Glucosamine 6-phosphate. L-Glutamine + D-Fructose 6-phosphate <=> L-Glutamate + D-Glucosamine 6-phosphate (R00768, EC 2.6.1.16). Catalysed by glutamine---fructose-6-phosphate transaminase (isomerizing): glmS (PSE45_01725), glmS (PSE45_06650).
2) D-Glucosamine 6-phosphate => alpha-D-Glucosamine 1-phosphate. alpha-D-Glucosamine 1-phosphate <=> D-Glucosamine 6-phosphate (R02060, EC 5.4.2.10). Catalysed by phosphoglucosamine mutase: glmM (PSE45_01720).
3) alpha-D-Glucosamine 1-phosphate => N-Acetyl-alpha-D-glucosamine 1-phosphate. Acetyl-CoA + alpha-D-Glucosamine 1-phosphate <=> CoA + N-Acetyl-alpha-D-glucosamine 1-phosphate (R05332, EC 2.3.1.157). Catalysed by bifunctional UDP-N-acetylglucosamine pyrophosphorylase / glucosamine-1-phosphate N-acetyltransferase: glmU (PSE45_00670), glmU (PSE45_06660).
4) N-Acetyl-alpha-D-glucosamine 1-phosphate => UDP-N-acetyl-alpha-D-glucosamine. UTP + N-Acetyl-alpha-D-glucosamine 1-phosphate <=> Diphosphate + UDP-N-acetyl-alpha-D-glucosamine (R00416, EC 2.7.7.23). Catalysed by bifunctional UDP-N-acetylglucosamine pyrophosphorylase / glucosamine-1-phosphate N-acetyltransferase: glmU.
5) UDP-N-acetyl-alpha-D-glucosamine => UDP-N-acetyl-3-(1-carboxyvinyl)-D-glucosamine. Phosphoenolpyruvate + UDP-N-acetyl-alpha-D-glucosamine <=> UDP-N-acetyl-3-(1-carboxyvinyl)-D-glucosamine + Orthophosphate (R00660, EC 2.5.1.7). Catalysed by UDP-N-acetylglucosamine 1-carboxyvinyltransferase: murA (PSE45_17670), murA (PSE45_25825), PSE45_26090.
6) UDP-N-acetyl-3-(1-carboxyvinyl)-D-glucosamine => UDP-N-acetylmuramate. UDP-N-acetylmuramate + NAD+ <=> UDP-N-acetyl-3-(1-carboxyvinyl)-D-glucosamine + NADH + H+ (R03191, EC 1.3.1.98). Catalysed by UDP-N-acetylmuramate dehydrogenase: murB (PSE45_17675). Alternatively: UDP-N-acetylmuramate + NADP+ <=> UDP-N-acetyl-3-(1-carboxyvinyl)-D-glucosamine + NADPH + H+ (R03192, EC 1.3.1.98). Catalysed by UDP-N-acetylmuramate dehydrogenase: murB.

## Reaction sequence 2
1) D-Fructose 6-phosphate <=> D-Mannose 6-phosphate. D-Mannose 6-phosphate <=> D-Fructose 6-phosphate (R00772, EC 5.3.1.8). Catalysed by glucose/mannose-6-phosphate isomerase: PSE45_27650; mannose-1-phosphate guanylyltransferase / mannose-6-phosphate isomerase: PSE45_08650.
2) D-Mannose 6-phosphate <=> D-Mannose 1-phosphate (R01818, EC 5.4.2.8). Catalysed by mannose-1-phosphate guanylyltransferase / phosphomannomutase: PSE45_17470.
3) D-Mannose 1-phosphate => GDP-mannose. GTP + D-Mannose 1-phosphate <=> Diphosphate + GDP-mannose (R00885, EC 2.7.7.13). Catalysed by mannose-1-phosphate guanylyltransferase / mannose-6-phosphate isomerase: PSE45_08650; mannose-1-phosphate guanylyltransferase / phosphomannomutase: PSE45_17470.

## Reaction sequence 3
1) GDP-mannose => GDP-4-dehydro-6-deoxy-D-mannose. GDP-mannose <=> GDP-4-dehydro-6-deoxy-D-mannose + H2O (R00888, EC 4.2.1.47). Catalysed by GDPmannose 4,6-dehydratase: PSE45_08705.
2) GDP-4-dehydro-6-deoxy-D-mannose => GDP-6-deoxy-D-mannose. GDP-6-deoxy-D-mannose + NAD+ <=> GDP-4-dehydro-6-deoxy-D-mannose + NADH + H+ (R03397, EC 1.1.1.281). Catalysed by GDP-4-dehydro-6-deoxy-D-mannose reductase: PSE45_08690. Alternatively: GDP-6-deoxy-D-mannose + NADP+ <=> GDP-4-dehydro-6-deoxy-D-mannose + NADPH + H+ (R03399, EC 1.1.1.281). Catalysed by GDP-4-dehydro-6-deoxy-D-mannose reductase: PSE45_08690.

## Reaction sequence 4
1) UDP-glucose => UDP-glucuronate. UDP-glucose + H2O + 2 NAD+ <=> UDP-glucuronate + 2 NADH + 2 H+ (R00286, EC 1.1.1.22). Catalysed by UDPglucose 6-dehydrogenase: PSE45_12510.
2) UDP-glucuronate <=> UDP-D-galacturonate (R01385, EC 5.1.3.6). Catalysed by UDP-glucuronate 4-epimerase: PSE45_19940.

## Reaction sequence 5 (genes listed for only part of it)
1) alpha-D-Glucose => alpha-D-Glucose 6-phosphate. ATP + alpha-D-Glucose <=> ADP + alpha-D-Glucose 6-phosphate (R01786, EC 2.7.1.2). Catalysed by glucokinase: PSE45_03770, PSE45_04165, PSE45_08530, PSE45_14565, PSE45_27640.
2) alpha-D-Glucose 6-phosphate => D-Glucose 1-phosphate. D-Glucose 1-phosphate <=> alpha-D-Glucose 6-phosphate (R00959, EC 5.4.2.2). Catalysed by phosphoglucomutase: PSE45_08700.
3) D-Glucose 1-phosphate => UDP-glucose. Reaction R00289. No gene is listed for this step.

## Reaction sequence 6 (genes listed for only part of it)
1) D-Glucose 1-phosphate => CDP-glucose. CTP + D-Glucose 1-phosphate <=> Diphosphate + CDP-glucose (R00956, EC 2.7.7.33). Catalysed by glucose-1-phosphate cytidylyltransferase: rfbF (PSE45_08660).
2) CDP-glucose => CDP-4-dehydro-6-deoxy-D-glucose. CDP-glucose <=> CDP-4-dehydro-6-deoxy-D-glucose + H2O (R02426, EC 4.2.1.45). Catalysed by CDP-glucose 4,6-dehydratase: rfbG (PSE45_08655).
3) CDP-4-dehydro-6-deoxy-D-glucose => CDP-4-dehydro-3,6-dideoxy-D-glucose. Reaction R03391 or R03392. No gene is listed for this step.
4) CDP-4-dehydro-3,6-dideoxy-D-glucose => CDP-abequose. Reaction R08711. No gene is listed for this step.

## Reaction sequence 7 (genes listed for only part of it)
1) UDP-N-acetyl-alpha-D-glucosamine => UDP-N-acetyl-2-amino-2-deoxy-D-glucuronate. UDP-N-acetyl-alpha-D-glucosamine + 2 NAD+ + H2O <=> UDP-N-acetyl-2-amino-2-deoxy-D-glucuronate + 2 NADH + 2 H+ (R00421, EC 1.1.1.136). Catalysed by UDP-N-acetyl-D-glucosamine/UDP-N-acetyl-D-galactosamine dehydrogenase: PSE45_19935, PSE45_20080; UDP-N-acetyl-D-glucosamine dehydrogenase: PSE45_06645.
2) UDP-N-acetyl-2-amino-2-deoxy-D-glucuronate <=> UDP-N-acetyl-D-galactosaminuronic acid. Reaction R08706. No gene is listed for this step.
3) From the substrate of step 1: UDP-N-acetyl-alpha-D-glucosamine <=> UDP-N-acetyl-D-galactosamine. Reaction R00418. No gene is listed for this step.
4) UDP-N-acetyl-D-galactosamine => UDP-N-acetyl-D-galactosaminuronic acid. UDP-N-acetyl-D-galactosamine + 2 NAD+ + H2O <=> UDP-N-acetyl-D-galactosaminuronic acid + 2 NADH + 2 H+ (R06894, EC 1.1.1.-). Catalysed by UDP-N-acetyl-D-glucosamine/UDP-N-acetyl-D-galactosamine dehydrogenase: PSE45_19935, PSE45_20080.

## Further reactions
- D-Glucose 1-phosphate => dTDP-glucose. dTTP + D-Glucose 1-phosphate <=> Diphosphate + dTDP-glucose (R02328, EC 2.7.7.24). Catalysed by glucose-1-phosphate thymidylyltransferase: PSE45_12490.
- GDP-4-dehydro-6-deoxy-D-mannose => GDP-L-fucose. GDP-L-fucose + NADP+ <=> GDP-4-dehydro-6-deoxy-D-mannose + NADPH + H+ (R05692, EC 1.1.1.271). Catalysed by GDP-L-fucose synthase: PSE45_08680.
- UDP-N-acetyl-alpha-D-glucosamine <=> UDP-N-acetyl-D-mannosamine (R00420, EC 5.1.3.14). Catalysed by UDP-N-acetylglucosamine 2-epimerase (non-hydrolysing): wecB (PSE45_25990).
- alpha-D-Glucose 6-phosphate <=> D-Fructose 6-phosphate (R13199, EC 5.3.1.9). Catalysed by glucose-6-phosphate isomerase: PSE45_04605; glucose/mannose-6-phosphate isomerase: PSE45_27650.
- D-Fructose => D-Fructose 6-phosphate. ATP + D-Fructose <=> ADP + D-Fructose 6-phosphate (R00760, EC 2.7.1.4). Catalysed by fructokinase: PSE45_22310.

The pathway described above: Biosynthesis of nucleotide sugars - Brevibacillus parabrevis
KEGG pathway bpab01250
Class: Pathway map

## Modules complete in this genome
- UDP-GlcNAc biosynthesis, prokaryotes, Fru-6P => UDP-GlcNAc (M00909)
- UDP-MurNAc biosynthesis, Fru-6P => UDP-MurNAc (M00995)
- GDP-L-Fuc biosynthesis, GDP-Man => GDP-L-Fuc (M01016)
- UDP-GlcA/GalA biosynthesis, UDP-Glc => UDP-GlcA => UDP-GalA (M00999)
- GDP-Man biosynthesis, Fru-6P => GDP-Man (M01000)
- GDP-D-Rha biosynthesis, GDP-Man => GDP-D-Rha (M01018)
